KBase model GCF_000277125.1: Folate biosynthesis
Organism: Mycobacterium intracellulare ATCC 13950
13 reactions and 9 genes.
The model file names no subsystems; reactions are grouped by the subsystem or pathway that their identifiers have in BiGG, VMH, KEGG or MetaCyc, so a group may be only a fragment of its pathway.

- L-Glutamine + Chorismate <-> L-Glutamate + ADC in the cytosol. chorismate:L-glutamine aminotransferase (EC 2.6.1.85), encoded by OCU_RS25080 or OCU_RS25080 or OCU_RS29920. KEGG R01716.
- ATP + L-Glutamate + Dihydropteroate -> ADP + Phosphate + H+ + Dihydrofolate in the cytosol. 7,8-dihydropteroate:L-glutamate ligase (ADP-forming) (EC 6.3.2.12, 6.3.2.17), encoded by folC. KEGG R02237.
- ATP + L-Glutamate + Tetrahydrofolate -> ADP + Phosphate + H+ + THF-L-glutamate in the cytosol. Tetrahydrofolate:L-glutamate gamma-ligase (ADP-forming) (EC 6.3.2.17), encoded by folC. KEGG R00942.
- ADC -> Pyruvate + H+ + ABEE in the cytosol. 4-amino-4-deoxychorismate pyruvate-lyase (EC 4.1.3.38), encoded by OCU_RS28255. KEGG R05553.
- ABEE + 2-Amino-4-hydroxy-6-hydroxymethyl-7-8-dihydropteridinediphosphate -> PPi + H+ + Dihydropteroate in the cytosol. 2-amino-4-hydroxy-6-hydroxymethyl-7,8-dihydropteridine-diphosphate:4-aminobenzoate 2-amino-4-hydroxydihydropteridine-6-methenyltransferase (EC 2.5.1.15), encoded by folP. KEGG R03067.
- ABEE + 6-hydroxymethyl dihydropterin <-> H2O + Dihydropteroate in the cytosol. 2-amino-4-hydroxy-6-hydroxymethyl-7,8-dihydropteridine:4-aminobenzoate 2-amino-4-hydroxydihydropteridine-6-methenyltransferase (EC 2.5.1.15), encoded by folP. KEGG R03066.
- H2O + GTP -> Formamidopyrimidine nucleoside triphosphate in the cytosol. GTP 8,9-hydrolase (EC 3.5.4.16), encoded by folE. KEGG R00428.
- H2O + Formamidopyrimidine nucleoside triphosphate <-> Formate + H+ + 2,5-Diaminopyrimidine nucleoside triphosphate in the cytosol. formamidopyrimidine nucleoside triphosphate amidohydrolase (EC 3.5.4.16), encoded by folE. KEGG R05046.
- 2,5-Diaminopyrimidine nucleoside triphosphate <-> 2,5-Diamino-6-(5'-triphosphoryl-3',4'-trihydroxy-2'-oxopentyl)- amino-4-oxopyrimidine in the cytosol. 2,5-Diaminopyrimidine nucleoside triphosphate mutase (EC 3.5.4.16), encoded by folE. KEGG R05048.
- 2,5-Diamino-6-(5'-triphosphoryl-3',4'-trihydroxy-2'-oxopentyl)- amino-4-oxopyrimidine -> H2O + 7,8-Dihydroneopterin 3'-triphosphate in the cytosol. 2-Amino-4-hydroxy-6-(erythro-1,2,3-trihydroxypropyl) dihydropteridine triphosphate hydrolase (EC 3.5.4.16), encoded by folE. KEGG R04639.
- 3 H2O + 7,8-Dihydroneopterin 3'-triphosphate -> 3 Phosphate + 3 H+ + Dihydroneopterin in the cytosol. 2-Amino-4-hydroxy-6-(erythro-1,2,3-trihydroxypropyl) dihydropteridine triphosphate phosphohydrolase (alkaline optimum) (EC 3.1.3.1), encoded by OCU_RS31575. KEGG R04620.
- Dihydroneopterin <-> Glycolaldehyde + 6-hydroxymethyl dihydropterin in the cytosol. 2-amino-4-hydroxy-6-(D-erythro-1,2,3-trihydroxypropyl)-7,8-dihydropteridine glycolaldehyde-lyase (EC 4.1.2.25), encoded by folB. KEGG R03504.
- ATP + 6-hydroxymethyl dihydropterin <-> AMP + H+ + 2-Amino-4-hydroxy-6-hydroxymethyl-7-8-dihydropteridinediphosphate in the cytosol. ATP:2-amino-4-hydroxy-6-hydroxymethyl-7,8-dihydropteridine 6'-pyrophosphotransferase (EC 2.7.6.3), encoded by folK. KEGG R03503.